Cardiolipin Biosynthesis CL(i-14:0/15:0/a-15:0/i-18:0) (SMP0233116, PW234861)

Organism: Homo sapiens
Category: Metabolite Pathway / Metabolic

Reactions among these elements:
1. Dihydroxyacetone phosphate + NADH => Glycerol 3-phosphate + NAD; catalyst: Glycerol-3-phosphate dehydrogenase [NAD(+)], cytoplasmic (GPD1)
2. Isotetradecanoyl-CoA + Glycerol 3-phosphate => Coenzyme A + LysoPA(i-14:0/0:0); catalyst: Glycerol-3-phosphate acyltransferase (GPAM)

Proteins:
Glycerol-3-phosphate dehydrogenase [NAD(+)], cytoplasmic (GPD1, P21695); 1-Acyl-sn-glycerol-3-phosphate acyltransferase epsilon (AGPAT5, Q9NUQ2); Phosphatidate cytidylyltransferase 2 (CDS2, O95674); CDP-diacylglycerol--glycerol-3-phosphate 3-phosphatidyltransferase, mitochondrial (PGS1, Q32NB8); Phosphatidylglycerophosphatase and protein-tyrosine phosphatase 1 (PTPMT1, Q8WUK0); Cardiolipin synthase (CRLS1, Q9UJA2); Glycerol-3-phosphate acyltransferase

Genes in the diagram:
GPAM

Metabolites:
CDP-DG(a-15:0/i-18:0); Coenzyme A; Cytidine monophosphate; Cytidine triphosphate; Dihydroxyacetone phosphate; Glycerol 3-phosphate; Hydrogen Ion; Isotetradecanoyl-CoA; LysoPA(i-14:0/0:0); NAD; NADH; Pentadecanoyl-CoA; PG(16:0/16:0); Phosphate; Pyrophosphate; Water

Summary:
Cardiolipin (CL) is an important component of the inner mitochondrial membrane where it constitutes about 20% of the total lipid composition. It is essential for the optimal function of numerous enzymes that are involved in mitochondrial energy metabolism (Wikipedia). Cardiolipin biosynthesis occurs mainly in the mitochondria, but there also exists an alternative synthesis route for CDP-diacylglycerol that takes place in the endoplasmic reticulum. This second route may supplement this pathway. All membrane-localized enzymes are coloured dark green in the image. First, dihydroxyacetone phosphate (or glycerone phosphate) from glycolysis is used by the cytosolic enzyme glycerol-3-phosphate dehydrogenase [NAD(+)] to synthesize sn-glycerol 3-phosphate. Second, the mitochondrial outer membrane enzyme glycerol-3-phosphate acyltransferase esterifies an acyl-group to the sn-1 position of sn-glycerol 3-phosphate to form 1-acyl-sn-glycerol 3-phosphate (lysophosphatidic acid or LPA). Third, the enzyme 1-acyl-sn-glycerol-3-phosphate acyltransferase converts LPA into phosphatidic acid (PA or 1,2-diacyl-sn-glycerol 3-phosphate) by esterifying an acyl-group to the sn-2 position of the glycerol backbone. PA is then transferred to the inner mitochondrial membrane to continue cardiolipin synthesis. Fourth, magnesium-dependent phosphatidate cytidylyltransferase catalyzes the conversion of PA into CDP-diacylglycerol. Fifth, CDP-diacylglycerol--glycerol-3-phosphate 3-phosphatidyltransferase synthesizes phosphatidylglycerophosphate (PGP). Sixth, phosphatidylglycerophosphatase and protein-tyrosine phosphatase dephosphorylates PGP to form phosphatidylglycerol (PG). Last, cardiolipin synthase catalyzes the synthesis of cardiolipin by transferring a phosphatidyl group from a second CDP-diacylglycerol to PG. It requires a divalent metal cation cofactor.

References:
PMID 16678169, PMID 21173190, PMID 22409430, PMID 18238778, PMID 16460752, PMID 24549054, PMID 7772607, PMID 14702039, PMID 17974005